One subsystem of . (ModelSEED/MicrobiomeNotebooks), a genome-scale metabolic model of Olsenella uli DSM 7084: 4 reactions and 9 genes.
The model file names no subsystems; reactions are grouped by the subsystem or pathway that their identifiers have in BiGG, VMH, KEGG or MetaCyc, so a group may be only a fragment of its pathway.

reaction | equation | compartment | EC | gene rule | PMID
ATP:glycerol 3-phosphotransferase | ATP + Glycerol → ADP + H+ + Glycerol-3-phosphate | cytosol | 2.7.1.30 | JJBAFO_01370 | -
Glycerol:NAD+ oxidoreductase | NAD + Glycerol ⇌ NADH + H+ + D-Glyceraldehyde | cytosol | 1.1.1.-, 1.1.1.1, 1.1.1.21 | JJBAFO_00415 or JJBAFO_00605 or JJBAFO_02355 or JJBAFO_06610 or JJBAFO_09035 | -
D-Glyceraldehyde:NAD+ oxidoreductase | H2O + NAD + D-Glyceraldehyde → NADH + 2 H+ + Glycerate | cytosol | 1.2.1.3 | JJBAFO_02435 | -
ATP:glycerone phosphotransferase | ATP + Glycerone → ADP + H+ + Glycerone-phosphate | cytosol | 2.7.1.29 | JJBAFO_01955 or JJBAFO_01960 | -

Subsystem: Glycerolipid metabolism